pcSecKmarx (edkerk/pcSecYeastSpecies): Transport (part 70 of 103)
Organism: an organism or community that the file does not name
21455 reactions and 269 genes.
The model file names no subsystems; reactions are grouped by the subsystem or pathway that their identifiers have in BiGG, VMH, KEGG or MetaCyc, so a group may be only a fragment of its pathway.

reaction | equation | compartment | EC | gene rule | PMID
r_1402_16_complex_formation | KLMA_80054_folding [cell envelope] → r 1402 16 complex [cytoplasm] | several | - | - | -
r_1403_16_complex_formation | KLMA_80054_folding [cell envelope] → r 1403 16 complex [cytoplasm] | several | - | - | -
r_1420_4_fwd_complex_formation | KLMA_80054_folding [cell envelope] → r 1420 4 fwd complex [cytoplasm] | several | - | - | -
r_1420_4_rvs_complex_formation | KLMA_80054_folding [cell envelope] → r 1420 4 rvs complex [cytoplasm] | several | - | - | -
r_1422_4_fwd_complex_formation | KLMA_80054_folding [cell envelope] → r 1422 4 fwd complex [cytoplasm] | several | - | - | -
r_1422_4_rvs_complex_formation | KLMA_80054_folding [cell envelope] → r 1422 4 rvs complex [cytoplasm] | several | - | - | -
r_1451_7_fwd_complex_formation | KLMA_80054_folding [cell envelope] → r 1451 7 fwd complex [cytoplasm] | several | - | - | -
r_1451_7_rvs_complex_formation | KLMA_80054_folding [cell envelope] → r 1451 7 rvs complex [cytoplasm] | several | - | - | -
r_1453_7_fwd_complex_formation | KLMA_80054_folding [cell envelope] → r 1453 7 fwd complex [cytoplasm] | several | - | - | -
r_1453_7_rvs_complex_formation | KLMA_80054_folding [cell envelope] → r 1453 7 rvs complex [cytoplasm] | several | - | - | -
r_1458_7_fwd_complex_formation | KLMA_80054_folding [cell envelope] → r 1458 7 fwd complex [cytoplasm] | several | - | - | -
r_1458_7_rvs_complex_formation | KLMA_80054_folding [cell envelope] → r 1458 7 rvs complex [cytoplasm] | several | - | - | -
r_1462_5_fwd_complex_formation | KLMA_80054_folding [cell envelope] → r 1462 5 fwd complex [cytoplasm] | several | - | - | -
r_1462_5_rvs_complex_formation | KLMA_80054_folding [cell envelope] → r 1462 5 rvs complex [cytoplasm] | several | - | - | -
r_1463_5_fwd_complex_formation | KLMA_80054_folding [cell envelope] → r 1463 5 fwd complex [cytoplasm] | several | - | - | -
r_1463_5_rvs_complex_formation | KLMA_80054_folding [cell envelope] → r 1463 5 rvs complex [cytoplasm] | several | - | - | -
KLMA_80062 Signal peptidase | H2O [cytoplasm] + KLMA 80062 translocate 3 [cytoplasm] → KLMA_80062 [endoplasmic reticulum] + KLMA_80062_sp [endoplasmic reticulum] | several | - | - | -
KLMA_80062_ERNG_NG_OSTC_complex ER N-glycosylation | Glucose(3)Mannose(9)GlucoseNAc(2)-PP-dolichol [endoplasmic reticulum] + KLMA_80062 [endoplasmic reticulum] → dolichyl phosphate[endoplasmic reticulum] + KLMA_80062_G3M9 [endoplasmic reticulum] | several | - | - | -
KLMA_80062_export sp to cytosol | KLMA_80062_sp [endoplasmic reticulum] → KLMA 80062 sp [cytoplasm] | several | - | - | -
KLMA 80062 M9 ERADM sec Sbh1p Sss1p Ssh1p Cdc48p Ubx2p Ufd1p Npl4p complex | 8 Ubiquitin for Transfer [cytoplasm] + KLMA_80062_M9_misf_G5 [endoplasmic reticulum] → 8 Ubiquitin [cytoplasm] + KLMA 80062 M9 misf G6 [cytoplasm] | several | - | - | -
KLMA 80062 M9 ERAD sec Dsk2p Rad23p Png1p Uba1p complex | KLMA 80062 M9 misf G6 [cytoplasm] → 2 N-acetyl-alpha-D-glucosamine 1-phosphate [cytoplasm] + 7 D-mannose [endoplasmic reticulum] + KLMA 80062 misfolding [cytoplasm] | several | - | - | -
KLMA 80062 M8 GNG G4 mature GLER COPI formation Arf1p Gea1p Gea2p Rer1p Erd2p Cop1p Sec26p Sec27p Sec21p Ret2p Sec28p Ret3p | 2 H2O [cytoplasm] + 2 GTP [cytoplasm] + KLMA 80062 M8 GNG G4 mature[Golgi] [Golgi] → 2 H+ [cytoplasm] + 2 phosphate [cytoplasm] + 2 GDP [cytoplasm] + KLMA 80062 M8 GNG G4 mature COPI G1 [cytoplasm] | several | - | - | -
KLMA 80062 M8 GNG G4 mature GLER COPI uncoating and fission Rer1p Ret2p Cop1p Sec27p Sec21p Bet1p | KLMA 80062 M8 GNG G4 mature COPI G1 [cytoplasm] → KLMA_80062_mature [endoplasmic reticulum] | several | - | - | -
KLMA_80063 Signal peptidase | H2O [cytoplasm] + KLMA 80063 translocate 3 [cytoplasm] → KLMA_80063 [endoplasmic reticulum] + KLMA_80063_sp [endoplasmic reticulum] | several | - | - | -
KLMA_80063_OG_EROG_Pmt2p_Pmt5p_Pmt1p_Pmt6p_Pmt4p_Pmt3p_complex ER O-glycosylation | dolichyl D-mannosyl phosphate [endoplasmic reticulum] + KLMA_80063 [endoplasmic reticulum] → dolichyl phosphate[endoplasmic reticulum] + KLMA_80063_OG_M1 [endoplasmic reticulum] | several | - | - | -
KLMA_80063_export sp to cytosol | KLMA_80063_sp [endoplasmic reticulum] → KLMA 80063 sp [cytoplasm] | several | - | - | -
KLMA 80063 OG M1 ERADM sec Sbh1p Sss1p Ssh1p Cdc48p Ubx2p Ufd1p Npl4p complex | 8 Ubiquitin for Transfer [cytoplasm] + KLMA_80063_OG_M1_misf_G5 [endoplasmic reticulum] → 8 Ubiquitin [cytoplasm] + KLMA 80063 OG M1 misf G6 [cytoplasm] | several | - | - | -
KLMA 80063 OG M1 ERAD sec Dsk2p Rad23p Png1p Uba1p complex | KLMA 80063 OG M1 misf G6 [cytoplasm] → D-mannose [endoplasmic reticulum] + KLMA 80063 misfolding [cytoplasm] | several | - | - | -
KLMA 80063 OG M1 GOG G2 mature GLER COPI formation Arf1p Gea1p Gea2p Rer1p Erd2p Cop1p Sec26p Sec27p Sec21p Ret2p Sec28p Ret3p | 2 H2O [cytoplasm] + 2 GTP [cytoplasm] + KLMA 80063 OG M1 GOG G2 mature[Golgi] [Golgi] → 2 H+ [cytoplasm] + 2 phosphate [cytoplasm] + 2 GDP [cytoplasm] + KLMA 80063 OG M1 GOG G2 mature COPI G1 [cytoplasm] | several | - | - | -
KLMA 80063 OG M1 GOG G2 mature GLER COPI uncoating and fission Rer1p Ret2p Cop1p Sec27p Sec21p Bet1p | KLMA 80063 OG M1 GOG G2 mature COPI G1 [cytoplasm] → KLMA_80063_mature [endoplasmic reticulum] | several | - | - | -
KLMA_80064 Signal peptidase | H2O [cytoplasm] + KLMA 80064 translocate 3 [cytoplasm] → KLMA_80064 [endoplasmic reticulum] + KLMA_80064_sp [endoplasmic reticulum] | several | - | - | -
KLMA_80064_ERNG_NG_OSTC_complex ER N-glycosylation | Glucose(3)Mannose(9)GlucoseNAc(2)-PP-dolichol [endoplasmic reticulum] + KLMA_80064 [endoplasmic reticulum] → dolichyl phosphate[endoplasmic reticulum] + KLMA_80064_G3M9 [endoplasmic reticulum] | several | - | - | -
KLMA_80064_export sp to cytosol | KLMA_80064_sp [endoplasmic reticulum] → KLMA 80064 sp [cytoplasm] | several | - | - | -
KLMA 80064 M9 ERADM sec Sbh1p Sss1p Ssh1p Cdc48p Ubx2p Ufd1p Npl4p complex | 8 Ubiquitin for Transfer [cytoplasm] + KLMA_80064_M9_misf_G5 [endoplasmic reticulum] → 8 Ubiquitin [cytoplasm] + KLMA 80064 M9 misf G6 [cytoplasm] | several | - | - | -
KLMA 80064 M9 ERAD sec Dsk2p Rad23p Png1p Uba1p complex | KLMA 80064 M9 misf G6 [cytoplasm] → 2 N-acetyl-alpha-D-glucosamine 1-phosphate [cytoplasm] + 7 D-mannose [endoplasmic reticulum] + KLMA 80064 misfolding [cytoplasm] | several | - | - | -
KLMA 80064 M8 GNG G4 mature GLER COPI formation Arf1p Gea1p Gea2p Rer1p Erd2p Cop1p Sec26p Sec27p Sec21p Ret2p Sec28p Ret3p | 2 H2O [cytoplasm] + 2 GTP [cytoplasm] + KLMA 80064 M8 GNG G4 mature[Golgi] [Golgi] → 2 H+ [cytoplasm] + 2 phosphate [cytoplasm] + 2 GDP [cytoplasm] + KLMA 80064 M8 GNG G4 mature COPI G1 [cytoplasm] | several | - | - | -
KLMA 80064 M8 GNG G4 mature GLER COPI uncoating and fission Rer1p Ret2p Cop1p Sec27p Sec21p Bet1p | KLMA 80064 M8 GNG G4 mature COPI G1 [cytoplasm] → KLMA_80064_mature [endoplasmic reticulum] | several | - | - | -
KLMA_80068_Post_translation_PSTA_sec_BIP_NEFS_complex | 8 ATP [cytoplasm] + 8 H2O [cytoplasm] + KLMA 80068 translocate 3 [cytoplasm] → 8 H+ [cytoplasm] + 8 ADP [cytoplasm] + 8 phosphate [cytoplasm] + KLMA_80068 [endoplasmic reticulum] | several | - | - | -
KLMA_80068_Survaliancecplx formation of misfoled protein_Yos9p_Hrd1p_Hrd3p | 8 Ubiquitin for Transfer [cytoplasm] + KLMA_80068_misf_G5 [endoplasmic reticulum] → 8 Ubiquitin [cytoplasm] + KLMA 80068 misf G6 [cytoplasm] | several | - | - | -
KLMA 80068 mature LDSV Arf1p Sec3p Sec5p Sec6p Sec8p Sec10p Sec15p Exo70p Exo84p Sec4p Chc1p Clc1p | H2O [cytoplasm] + GTP [cytoplasm] + KLMA 80068 mature[Golgi] [Golgi] → H+ [cytoplasm] + phosphate [cytoplasm] + GDP [cytoplasm] + KLMA_80068_folding [cell envelope] | several | - | - | -
r_1405_10_fwd_complex_formation | KLMA_80068_folding [cell envelope] → r 1405 10 fwd complex [cytoplasm] | several | - | - | -
r_1405_10_rvs_complex_formation | KLMA_80068_folding [cell envelope] → r 1405 10 rvs complex [cytoplasm] | several | - | - | -
r_1407_10_fwd_complex_formation | KLMA_80068_folding [cell envelope] → r 1407 10 fwd complex [cytoplasm] | several | - | - | -
r_1407_10_rvs_complex_formation | KLMA_80068_folding [cell envelope] → r 1407 10 rvs complex [cytoplasm] | several | - | - | -
r_1408_8_fwd_complex_formation | KLMA_80068_folding [cell envelope] → r 1408 8 fwd complex [cytoplasm] | several | - | - | -
r_1408_8_rvs_complex_formation | KLMA_80068_folding [cell envelope] → r 1408 8 rvs complex [cytoplasm] | several | - | - | -
r_1409_10_fwd_complex_formation | KLMA_80068_folding [cell envelope] → r 1409 10 fwd complex [cytoplasm] | several | - | - | -
r_1409_10_rvs_complex_formation | KLMA_80068_folding [cell envelope] → r 1409 10 rvs complex [cytoplasm] | several | - | - | -
r_1412_8_fwd_complex_formation | KLMA_80068_folding [cell envelope] → r 1412 8 fwd complex [cytoplasm] | several | - | - | -
r_1412_8_rvs_complex_formation | KLMA_80068_folding [cell envelope] → r 1412 8 rvs complex [cytoplasm] | several | - | - | -
r_1413_8_fwd_complex_formation | KLMA_80068_folding [cell envelope] → r 1413 8 fwd complex [cytoplasm] | several | - | - | -
r_1413_8_rvs_complex_formation | KLMA_80068_folding [cell envelope] → r 1413 8 rvs complex [cytoplasm] | several | - | - | -
r_1416_8_fwd_complex_formation | KLMA_80068_folding [cell envelope] → r 1416 8 fwd complex [cytoplasm] | several | - | - | -
r_1416_8_rvs_complex_formation | KLMA_80068_folding [cell envelope] → r 1416 8 rvs complex [cytoplasm] | several | - | - | -
r_1423_11_fwd_complex_formation | KLMA_80068_folding [cell envelope] → r 1423 11 fwd complex [cytoplasm] | several | - | - | -
r_1423_11_rvs_complex_formation | KLMA_80068_folding [cell envelope] → r 1423 11 rvs complex [cytoplasm] | several | - | - | -
r_1428_5_fwd_complex_formation | KLMA_80068_folding [cell envelope] → r 1428 5 fwd complex [cytoplasm] | several | - | - | -
r_1428_5_rvs_complex_formation | KLMA_80068_folding [cell envelope] → r 1428 5 rvs complex [cytoplasm] | several | - | - | -
r_1429_8_fwd_complex_formation | KLMA_80068_folding [cell envelope] → r 1429 8 fwd complex [cytoplasm] | several | - | - | -
r_1429_8_rvs_complex_formation | KLMA_80068_folding [cell envelope] → r 1429 8 rvs complex [cytoplasm] | several | - | - | -
r_1430_10_fwd_complex_formation | KLMA_80068_folding [cell envelope] → r 1430 10 fwd complex [cytoplasm] | several | - | - | -
r_1430_10_rvs_complex_formation | KLMA_80068_folding [cell envelope] → r 1430 10 rvs complex [cytoplasm] | several | - | - | -
r_1431_10_fwd_complex_formation | KLMA_80068_folding [cell envelope] → r 1431 10 fwd complex [cytoplasm] | several | - | - | -
r_1431_10_rvs_complex_formation | KLMA_80068_folding [cell envelope] → r 1431 10 rvs complex [cytoplasm] | several | - | - | -
r_1433_9_fwd_complex_formation | KLMA_80068_folding [cell envelope] → r 1433 9 fwd complex [cytoplasm] | several | - | - | -
r_1433_9_rvs_complex_formation | KLMA_80068_folding [cell envelope] → r 1433 9 rvs complex [cytoplasm] | several | - | - | -
r_1437_9_fwd_complex_formation | KLMA_80068_folding [cell envelope] → r 1437 9 fwd complex [cytoplasm] | several | - | - | -
r_1437_9_rvs_complex_formation | KLMA_80068_folding [cell envelope] → r 1437 9 rvs complex [cytoplasm] | several | - | - | -
r_1438_5_fwd_complex_formation | KLMA_80068_folding [cell envelope] → r 1438 5 fwd complex [cytoplasm] | several | - | - | -
r_1438_5_rvs_complex_formation | KLMA_80068_folding [cell envelope] → r 1438 5 rvs complex [cytoplasm] | several | - | - | -
r_1439_4_fwd_complex_formation | KLMA_80068_folding [cell envelope] → r 1439 4 fwd complex [cytoplasm] | several | - | - | -
r_1439_4_rvs_complex_formation | KLMA_80068_folding [cell envelope] → r 1439 4 rvs complex [cytoplasm] | several | - | - | -
r_1440_4_fwd_complex_formation | KLMA_80068_folding [cell envelope] → r 1440 4 fwd complex [cytoplasm] | several | - | - | -
r_1440_4_rvs_complex_formation | KLMA_80068_folding [cell envelope] → r 1440 4 rvs complex [cytoplasm] | several | - | - | -
r_1442_10_fwd_complex_formation | KLMA_80068_folding [cell envelope] → r 1442 10 fwd complex [cytoplasm] | several | - | - | -
r_1442_10_rvs_complex_formation | KLMA_80068_folding [cell envelope] → r 1442 10 rvs complex [cytoplasm] | several | - | - | -
r_1450_3_fwd_complex_formation | KLMA_80068_folding [cell envelope] → r 1450 3 fwd complex [cytoplasm] | several | - | - | -
r_1450_3_rvs_complex_formation | KLMA_80068_folding [cell envelope] → r 1450 3 rvs complex [cytoplasm] | several | - | - | -
r_1452_26_fwd_complex_formation | KLMA_80068_folding [cell envelope] → r 1452 26 fwd complex [cytoplasm] | several | - | - | -
r_1452_26_rvs_complex_formation | KLMA_80068_folding [cell envelope] → r 1452 26 rvs complex [cytoplasm] | several | - | - | -
r_1455_22_fwd_complex_formation | KLMA_80068_folding [cell envelope] → r 1455 22 fwd complex [cytoplasm] | several | - | - | -
r_1455_22_rvs_complex_formation | KLMA_80068_folding [cell envelope] → r 1455 22 rvs complex [cytoplasm] | several | - | - | -
r_1460_30_fwd_complex_formation | KLMA_80068_folding [cell envelope] → r 1460 30 fwd complex [cytoplasm] | several | - | - | -
r_1460_30_rvs_complex_formation | KLMA_80068_folding [cell envelope] → r 1460 30 rvs complex [cytoplasm] | several | - | - | -
r_1464_31_fwd_complex_formation | KLMA_80068_folding [cell envelope] → r 1464 31 fwd complex [cytoplasm] | several | - | - | -
r_1464_31_rvs_complex_formation | KLMA_80068_folding [cell envelope] → r 1464 31 rvs complex [cytoplasm] | several | - | - | -
r_1466_10_fwd_complex_formation | KLMA_80068_folding [cell envelope] → r 1466 10 fwd complex [cytoplasm] | several | - | - | -
r_1466_10_rvs_complex_formation | KLMA_80068_folding [cell envelope] → r 1466 10 rvs complex [cytoplasm] | several | - | - | -
r_1467_23_fwd_complex_formation | KLMA_80068_folding [cell envelope] → r 1467 23 fwd complex [cytoplasm] | several | - | - | -
r_1467_23_rvs_complex_formation | KLMA_80068_folding [cell envelope] → r 1467 23 rvs complex [cytoplasm] | several | - | - | -
KLMA_80071 Signal peptidase | H2O [cytoplasm] + KLMA 80071 translocate 3 [cytoplasm] → KLMA_80071 [endoplasmic reticulum] + KLMA_80071_sp [endoplasmic reticulum] | several | - | - | -
KLMA_80071_OG_EROG_Pmt2p_Pmt5p_Pmt1p_Pmt6p_Pmt4p_Pmt3p_complex ER O-glycosylation | 2 dolichyl D-mannosyl phosphate [endoplasmic reticulum] + KLMA_80071 [endoplasmic reticulum] → 2 dolichyl phosphate[endoplasmic reticulum] + KLMA_80071_OG_M1 [endoplasmic reticulum] | several | - | - | -
KLMA_80071_OG_M1_ERNG_NG_OSTC_complex ER N-glycosylation | 5 Glucose(3)Mannose(9)GlucoseNAc(2)-PP-dolichol [endoplasmic reticulum] + KLMA_80071_OG_M1 [endoplasmic reticulum] → 5 dolichyl phosphate[endoplasmic reticulum] + KLMA_80071_OG_M1_G3M9 [endoplasmic reticulum] | several | - | - | -
KLMA_80071_export sp to cytosol | KLMA_80071_sp [endoplasmic reticulum] → KLMA 80071 sp [cytoplasm] | several | - | - | -
KLMA_80071_OG_M1_M9_Survaliancecplx formation of misfoled protein_Yos9p_Hrd1p_Hrd3p | 8 Ubiquitin for Transfer [cytoplasm] + KLMA_80071_OG_M1_M9_misf_G5 [endoplasmic reticulum] → 8 Ubiquitin [cytoplasm] + KLMA 80071 OG M1 M9 misf G6 [cytoplasm] | several | - | - | -
KLMA 80071 OG M1 M9 ERAD sec Dsk2p Rad23p Png1p Uba1p complex | KLMA 80071 OG M1 M9 misf G6 [cytoplasm] → 10 N-acetyl-alpha-D-glucosamine 1-phosphate [cytoplasm] + 37 D-mannose [endoplasmic reticulum] + KLMA 80071 misfolding [cytoplasm] | several | - | - | -
KLMA 80071 OG M1 M8 GNG G4 GOG G2 mature LDSV Arf1p Sec3p Sec5p Sec6p Sec8p Sec10p Sec15p Exo70p Exo84p Sec4p Chc1p Clc1p | H2O [cytoplasm] + GTP [cytoplasm] + KLMA 80071 OG M1 M8 GNG G4 GOG G2 mature[Golgi] [Golgi] → H+ [cytoplasm] + phosphate [cytoplasm] + GDP [cytoplasm] + KLMA_80071_folding [cell envelope] | several | - | - | -
r_1415_8_fwd_complex_formation | KLMA_80071_folding [cell envelope] → r 1415 8 fwd complex [cytoplasm] | several | - | - | -
r_1415_8_rvs_complex_formation | KLMA_80071_folding [cell envelope] → r 1415 8 rvs complex [cytoplasm] | several | - | - | -
r_1425_5_fwd_complex_formation | KLMA_80071_folding [cell envelope] → r 1425 5 fwd complex [cytoplasm] | several | - | - | -
r_1425_5_rvs_complex_formation | KLMA_80071_folding [cell envelope] → r 1425 5 rvs complex [cytoplasm] | several | - | - | -
r_1435_8_fwd_complex_formation | KLMA_80071_folding [cell envelope] → r 1435 8 fwd complex [cytoplasm] | several | - | - | -
r_1435_8_rvs_complex_formation | KLMA_80071_folding [cell envelope] → r 1435 8 rvs complex [cytoplasm] | several | - | - | -
r_1436_8_fwd_complex_formation | KLMA_80071_folding [cell envelope] → r 1436 8 fwd complex [cytoplasm] | several | - | - | -
r_1436_8_rvs_complex_formation | KLMA_80071_folding [cell envelope] → r 1436 8 rvs complex [cytoplasm] | several | - | - | -
r_1441_8_fwd_complex_formation | KLMA_80071_folding [cell envelope] → r 1441 8 fwd complex [cytoplasm] | several | - | - | -
r_1441_8_rvs_complex_formation | KLMA_80071_folding [cell envelope] → r 1441 8 rvs complex [cytoplasm] | several | - | - | -
r_1452_5_fwd_complex_formation | KLMA_80071_folding [cell envelope] → r 1452 5 fwd complex [cytoplasm] | several | - | - | -
r_1452_5_rvs_complex_formation | KLMA_80071_folding [cell envelope] → r 1452 5 rvs complex [cytoplasm] | several | - | - | -
r_1453_8_fwd_complex_formation | KLMA_80071_folding [cell envelope] → r 1453 8 fwd complex [cytoplasm] | several | - | - | -
r_1453_8_rvs_complex_formation | KLMA_80071_folding [cell envelope] → r 1453 8 rvs complex [cytoplasm] | several | - | - | -
r_1455_4_fwd_complex_formation | KLMA_80071_folding [cell envelope] → r 1455 4 fwd complex [cytoplasm] | several | - | - | -
r_1455_4_rvs_complex_formation | KLMA_80071_folding [cell envelope] → r 1455 4 rvs complex [cytoplasm] | several | - | - | -
r_1457_4_fwd_complex_formation | KLMA_80071_folding [cell envelope] → r 1457 4 fwd complex [cytoplasm] | several | - | - | -
r_1457_4_rvs_complex_formation | KLMA_80071_folding [cell envelope] → r 1457 4 rvs complex [cytoplasm] | several | - | - | -
r_1458_8_fwd_complex_formation | KLMA_80071_folding [cell envelope] → r 1458 8 fwd complex [cytoplasm] | several | - | - | -
r_1458_8_rvs_complex_formation | KLMA_80071_folding [cell envelope] → r 1458 8 rvs complex [cytoplasm] | several | - | - | -
r_1459_8_fwd_complex_formation | KLMA_80071_folding [cell envelope] → r 1459 8 fwd complex [cytoplasm] | several | - | - | -
r_1459_8_rvs_complex_formation | KLMA_80071_folding [cell envelope] → r 1459 8 rvs complex [cytoplasm] | several | - | - | -
r_1460_9_fwd_complex_formation | KLMA_80071_folding [cell envelope] → r 1460 9 fwd complex [cytoplasm] | several | - | - | -
r_1460_9_rvs_complex_formation | KLMA_80071_folding [cell envelope] → r 1460 9 rvs complex [cytoplasm] | several | - | - | -
r_1464_9_fwd_complex_formation | KLMA_80071_folding [cell envelope] → r 1464 9 fwd complex [cytoplasm] | several | - | - | -
r_1464_9_rvs_complex_formation | KLMA_80071_folding [cell envelope] → r 1464 9 rvs complex [cytoplasm] | several | - | - | -
r_1465_8_fwd_complex_formation | KLMA_80071_folding [cell envelope] → r 1465 8 fwd complex [cytoplasm] | several | - | - | -
r_1465_8_rvs_complex_formation | KLMA_80071_folding [cell envelope] → r 1465 8 rvs complex [cytoplasm] | several | - | - | -
r_1467_5_fwd_complex_formation | KLMA_80071_folding [cell envelope] → r 1467 5 fwd complex [cytoplasm] | several | - | - | -
r_1467_5_rvs_complex_formation | KLMA_80071_folding [cell envelope] → r 1467 5 rvs complex [cytoplasm] | several | - | - | -
r_1468_8_fwd_complex_formation | KLMA_80071_folding [cell envelope] → r 1468 8 fwd complex [cytoplasm] | several | - | - | -
r_1468_8_rvs_complex_formation | KLMA_80071_folding [cell envelope] → r 1468 8 rvs complex [cytoplasm] | several | - | - | -
r_1469_8_fwd_complex_formation | KLMA_80071_folding [cell envelope] → r 1469 8 fwd complex [cytoplasm] | several | - | - | -
r_1469_8_rvs_complex_formation | KLMA_80071_folding [cell envelope] → r 1469 8 rvs complex [cytoplasm] | several | - | - | -
r_1471_8_fwd_complex_formation | KLMA_80071_folding [cell envelope] → r 1471 8 fwd complex [cytoplasm] | several | - | - | -
r_1471_8_rvs_complex_formation | KLMA_80071_folding [cell envelope] → r 1471 8 rvs complex [cytoplasm] | several | - | - | -
r_1472_8_fwd_complex_formation | KLMA_80071_folding [cell envelope] → r 1472 8 fwd complex [cytoplasm] | several | - | - | -
r_1472_8_rvs_complex_formation | KLMA_80071_folding [cell envelope] → r 1472 8 rvs complex [cytoplasm] | several | - | - | -
r_1473_8_fwd_complex_formation | KLMA_80071_folding [cell envelope] → r 1473 8 fwd complex [cytoplasm] | several | - | - | -
r_1473_8_rvs_complex_formation | KLMA_80071_folding [cell envelope] → r 1473 8 rvs complex [cytoplasm] | several | - | - | -
r_1474_8_fwd_complex_formation | KLMA_80071_folding [cell envelope] → r 1474 8 fwd complex [cytoplasm] | several | - | - | -
r_1474_8_rvs_complex_formation | KLMA_80071_folding [cell envelope] → r 1474 8 rvs complex [cytoplasm] | several | - | - | -
r_1475_8_fwd_complex_formation | KLMA_80071_folding [cell envelope] → r 1475 8 fwd complex [cytoplasm] | several | - | - | -
r_1475_8_rvs_complex_formation | KLMA_80071_folding [cell envelope] → r 1475 8 rvs complex [cytoplasm] | several | - | - | -
r_1478_7_fwd_complex_formation | KLMA_80071_folding [cell envelope] → r 1478 7 fwd complex [cytoplasm] | several | - | - | -
r_1478_7_rvs_complex_formation | KLMA_80071_folding [cell envelope] → r 1478 7 rvs complex [cytoplasm] | several | - | - | -
r_1479_8_fwd_complex_formation | KLMA_80071_folding [cell envelope] → r 1479 8 fwd complex [cytoplasm] | several | - | - | -
r_1479_8_rvs_complex_formation | KLMA_80071_folding [cell envelope] → r 1479 8 rvs complex [cytoplasm] | several | - | - | -
r_1487_1_fwd_complex_formation | KLMA_80071_folding [cell envelope] → r 1487 1 fwd complex [cytoplasm] | several | - | - | -
r_1487_1_rvs_complex_formation | KLMA_80071_folding [cell envelope] → r 1487 1 rvs complex [cytoplasm] | several | - | - | -
KLMA_80074 Signal peptidase | H2O [cytoplasm] + KLMA 80074 translocate 3 [cytoplasm] → KLMA_80074 [endoplasmic reticulum] + KLMA_80074_sp [endoplasmic reticulum] | several | - | - | -
KLMA_80074_ERNG_NG_OSTC_complex ER N-glycosylation | 3 Glucose(3)Mannose(9)GlucoseNAc(2)-PP-dolichol [endoplasmic reticulum] + KLMA_80074 [endoplasmic reticulum] → 3 dolichyl phosphate[endoplasmic reticulum] + KLMA_80074_G3M9 [endoplasmic reticulum] | several | - | - | -
KLMA_80074_export sp to cytosol | KLMA_80074_sp [endoplasmic reticulum] → KLMA 80074 sp [cytoplasm] | several | - | - | -
KLMA_80074_M9_Survaliancecplx formation of misfoled protein_Yos9p_Hrd1p_Hrd3p | 8 Ubiquitin for Transfer [cytoplasm] + KLMA_80074_M9_misf_G5 [endoplasmic reticulum] → 8 Ubiquitin [cytoplasm] + KLMA 80074 M9 misf G6 [cytoplasm] | several | - | - | -
KLMA 80074 M9 ERAD sec Dsk2p Rad23p Png1p Uba1p complex | KLMA 80074 M9 misf G6 [cytoplasm] → 6 N-acetyl-alpha-D-glucosamine 1-phosphate [cytoplasm] + 21 D-mannose [endoplasmic reticulum] + KLMA 80074 misfolding [cytoplasm] | several | - | - | -
KLMA 80074 M8 GNG G4 mature LDSV Arf1p Sec3p Sec5p Sec6p Sec8p Sec10p Sec15p Exo70p Exo84p Sec4p Chc1p Clc1p | H2O [cytoplasm] + GTP [cytoplasm] + KLMA 80074 M8 GNG G4 mature[Golgi] [Golgi] → H+ [cytoplasm] + phosphate [cytoplasm] + GDP [cytoplasm] + KLMA_80074_folding [cell envelope] | several | - | - | -
r_1310_9_fwd_complex_formation | KLMA_80074_folding [cell envelope] → r 1310 9 fwd complex [cytoplasm] | several | - | - | -
r_1310_9_rvs_complex_formation | KLMA_80074_folding [cell envelope] → r 1310 9 rvs complex [cytoplasm] | several | - | - | -
r_1360_9_fwd_complex_formation | KLMA_80074_folding [cell envelope] → r 1360 9 fwd complex [cytoplasm] | several | - | - | -
r_1360_9_rvs_complex_formation | KLMA_80074_folding [cell envelope] → r 1360 9 rvs complex [cytoplasm] | several | - | - | -
r_1478_21_fwd_complex_formation | KLMA_80074_folding [cell envelope] → r 1478 21 fwd complex [cytoplasm] | several | - | - | -
r_1478_21_rvs_complex_formation | KLMA_80074_folding [cell envelope] → r 1478 21 rvs complex [cytoplasm] | several | - | - | -
KLMA_80101_Post_translation_PSTA_sec_BIP_NEFS_complex | 14 ATP [cytoplasm] + 14 H2O [cytoplasm] + KLMA 80101 translocate 3 [cytoplasm] → 14 H+ [cytoplasm] + 14 ADP [cytoplasm] + 14 phosphate [cytoplasm] + KLMA_80101 [endoplasmic reticulum] | several | - | - | -
KLMA_80101_Survaliancecplx formation of misfoled protein_Yos9p_Hrd1p_Hrd3p | 8 Ubiquitin for Transfer [cytoplasm] + KLMA_80101_misf_G5 [endoplasmic reticulum] → 8 Ubiquitin [cytoplasm] + KLMA 80101 misf G6 [cytoplasm] | several | - | - | -
KLMA 80101 mature LDSV Arf1p Sec3p Sec5p Sec6p Sec8p Sec10p Sec15p Exo70p Exo84p Sec4p Chc1p Clc1p | H2O [cytoplasm] + GTP [cytoplasm] + KLMA 80101 mature[Golgi] [Golgi] → H+ [cytoplasm] + phosphate [cytoplasm] + GDP [cytoplasm] + KLMA_80101_folding [cell envelope] | several | - | - | -
r_1321_25_fwd_complex_formation | KLMA_80101_folding [cell envelope] → r 1321 25 fwd complex [cytoplasm] | several | - | - | -
r_1321_25_rvs_complex_formation | KLMA_80101_folding [cell envelope] → r 1321 25 rvs complex [cytoplasm] | several | - | - | -
r_1323_25_fwd_complex_formation | KLMA_80101_folding [cell envelope] → r 1323 25 fwd complex [cytoplasm] | several | - | - | -
r_1323_25_rvs_complex_formation | KLMA_80101_folding [cell envelope] → r 1323 25 rvs complex [cytoplasm] | several | - | - | -
r_1324_25_fwd_complex_formation | KLMA_80101_folding [cell envelope] → r 1324 25 fwd complex [cytoplasm] | several | - | - | -
r_1324_25_rvs_complex_formation | KLMA_80101_folding [cell envelope] → r 1324 25 rvs complex [cytoplasm] | several | - | - | -
r_1326_15_fwd_complex_formation | KLMA_80101_folding [cell envelope] → r 1326 15 fwd complex [cytoplasm] | several | - | - | -
r_1326_15_rvs_complex_formation | KLMA_80101_folding [cell envelope] → r 1326 15 rvs complex [cytoplasm] | several | - | - | -
r_1331_25_fwd_complex_formation | KLMA_80101_folding [cell envelope] → r 1331 25 fwd complex [cytoplasm] | several | - | - | -
r_1331_25_rvs_complex_formation | KLMA_80101_folding [cell envelope] → r 1331 25 rvs complex [cytoplasm] | several | - | - | -
r_1334_25_fwd_complex_formation | KLMA_80101_folding [cell envelope] → r 1334 25 fwd complex [cytoplasm] | several | - | - | -
r_1334_25_rvs_complex_formation | KLMA_80101_folding [cell envelope] → r 1334 25 rvs complex [cytoplasm] | several | - | - | -
r_1335_25_fwd_complex_formation | KLMA_80101_folding [cell envelope] → r 1335 25 fwd complex [cytoplasm] | several | - | - | -
r_1335_25_rvs_complex_formation | KLMA_80101_folding [cell envelope] → r 1335 25 rvs complex [cytoplasm] | several | - | - | -
r_1336_25_fwd_complex_formation | KLMA_80101_folding [cell envelope] → r 1336 25 fwd complex [cytoplasm] | several | - | - | -
r_1336_25_rvs_complex_formation | KLMA_80101_folding [cell envelope] → r 1336 25 rvs complex [cytoplasm] | several | - | - | -
r_1337_25_fwd_complex_formation | KLMA_80101_folding [cell envelope] → r 1337 25 fwd complex [cytoplasm] | several | - | - | -
r_1337_25_rvs_complex_formation | KLMA_80101_folding [cell envelope] → r 1337 25 rvs complex [cytoplasm] | several | - | - | -
r_1338_25_fwd_complex_formation | KLMA_80101_folding [cell envelope] → r 1338 25 fwd complex [cytoplasm] | several | - | - | -
r_1338_25_rvs_complex_formation | KLMA_80101_folding [cell envelope] → r 1338 25 rvs complex [cytoplasm] | several | - | - | -
r_1339_25_fwd_complex_formation | KLMA_80101_folding [cell envelope] → r 1339 25 fwd complex [cytoplasm] | several | - | - | -
r_1339_25_rvs_complex_formation | KLMA_80101_folding [cell envelope] → r 1339 25 rvs complex [cytoplasm] | several | - | - | -
r_1343_25_fwd_complex_formation | KLMA_80101_folding [cell envelope] → r 1343 25 fwd complex [cytoplasm] | several | - | - | -
r_1343_25_rvs_complex_formation | KLMA_80101_folding [cell envelope] → r 1343 25 rvs complex [cytoplasm] | several | - | - | -
r_1344_25_fwd_complex_formation | KLMA_80101_folding [cell envelope] → r 1344 25 fwd complex [cytoplasm] | several | - | - | -
r_1344_25_rvs_complex_formation | KLMA_80101_folding [cell envelope] → r 1344 25 rvs complex [cytoplasm] | several | - | - | -
r_1350_25_fwd_complex_formation | KLMA_80101_folding [cell envelope] → r 1350 25 fwd complex [cytoplasm] | several | - | - | -
r_1350_25_rvs_complex_formation | KLMA_80101_folding [cell envelope] → r 1350 25 rvs complex [cytoplasm] | several | - | - | -
r_1355_25_fwd_complex_formation | KLMA_80101_folding [cell envelope] → r 1355 25 fwd complex [cytoplasm] | several | - | - | -
r_1355_25_rvs_complex_formation | KLMA_80101_folding [cell envelope] → r 1355 25 rvs complex [cytoplasm] | several | - | - | -
r_1380_23_fwd_complex_formation | KLMA_80101_folding [cell envelope] → r 1380 23 fwd complex [cytoplasm] | several | - | - | -
r_1380_23_rvs_complex_formation | KLMA_80101_folding [cell envelope] → r 1380 23 rvs complex [cytoplasm] | several | - | - | -
r_1381_23_fwd_complex_formation | KLMA_80101_folding [cell envelope] → r 1381 23 fwd complex [cytoplasm] | several | - | - | -
r_1381_23_rvs_complex_formation | KLMA_80101_folding [cell envelope] → r 1381 23 rvs complex [cytoplasm] | several | - | - | -
r_1382_26_fwd_complex_formation | KLMA_80101_folding [cell envelope] → r 1382 26 fwd complex [cytoplasm] | several | - | - | -
r_1382_26_rvs_complex_formation | KLMA_80101_folding [cell envelope] → r 1382 26 rvs complex [cytoplasm] | several | - | - | -
r_1390_25_fwd_complex_formation | KLMA_80101_folding [cell envelope] → r 1390 25 fwd complex [cytoplasm] | several | - | - | -
r_1390_25_rvs_complex_formation | KLMA_80101_folding [cell envelope] → r 1390 25 rvs complex [cytoplasm] | several | - | - | -
r_1392_16_fwd_complex_formation | KLMA_80101_folding [cell envelope] → r 1392 16 fwd complex [cytoplasm] | several | - | - | -
r_1392_16_rvs_complex_formation | KLMA_80101_folding [cell envelope] → r 1392 16 rvs complex [cytoplasm] | several | - | - | -
r_1395_15_fwd_complex_formation | KLMA_80101_folding [cell envelope] → r 1395 15 fwd complex [cytoplasm] | several | - | - | -
r_1395_15_rvs_complex_formation | KLMA_80101_folding [cell envelope] → r 1395 15 rvs complex [cytoplasm] | several | - | - | -
r_1398_25_fwd_complex_formation | KLMA_80101_folding [cell envelope] → r 1398 25 fwd complex [cytoplasm] | several | - | - | -
r_1398_25_rvs_complex_formation | KLMA_80101_folding [cell envelope] → r 1398 25 rvs complex [cytoplasm] | several | - | - | -
r_1562_27_fwd_complex_formation | KLMA_80101_folding [cell envelope] → r 1562 27 fwd complex [cytoplasm] | several | - | - | -
r_1562_27_rvs_complex_formation | KLMA_80101_folding [cell envelope] → r 1562 27 rvs complex [cytoplasm] | several | - | - | -
r_1568_27_fwd_complex_formation | KLMA_80101_folding [cell envelope] → r 1568 27 fwd complex [cytoplasm] | several | - | - | -
r_1568_27_rvs_complex_formation | KLMA_80101_folding [cell envelope] → r 1568 27 rvs complex [cytoplasm] | several | - | - | -
r_1569_27_fwd_complex_formation | KLMA_80101_folding [cell envelope] → r 1569 27 fwd complex [cytoplasm] | several | - | - | -
r_1569_27_rvs_complex_formation | KLMA_80101_folding [cell envelope] → r 1569 27 rvs complex [cytoplasm] | several | - | - | -
KLMA_80106 Signal peptidase | H2O [cytoplasm] + KLMA 80106 translocate 3 [cytoplasm] → KLMA_80106 [endoplasmic reticulum] + KLMA_80106_sp [endoplasmic reticulum] | several | - | - | -
KLMA_80106_ERNG_NG_OSTC_complex ER N-glycosylation | 2 Glucose(3)Mannose(9)GlucoseNAc(2)-PP-dolichol [endoplasmic reticulum] + KLMA_80106 [endoplasmic reticulum] → 2 dolichyl phosphate[endoplasmic reticulum] + KLMA_80106_G3M9 [endoplasmic reticulum] | several | - | - | -
KLMA_80106_export sp to cytosol | KLMA_80106_sp [endoplasmic reticulum] → KLMA 80106 sp [cytoplasm] | several | - | - | -
KLMA_80106_M9_Survaliancecplx formation of misfoled protein_Yos9p_Hrd1p_Hrd3p | 8 Ubiquitin for Transfer [cytoplasm] + KLMA_80106_M9_misf_G5 [endoplasmic reticulum] → 8 Ubiquitin [cytoplasm] + KLMA 80106 M9 misf G6 [cytoplasm] | several | - | - | -
KLMA 80106 M9 ERAD sec Dsk2p Rad23p Png1p Uba1p complex | KLMA 80106 M9 misf G6 [cytoplasm] → 4 N-acetyl-alpha-D-glucosamine 1-phosphate [cytoplasm] + 14 D-mannose [endoplasmic reticulum] + KLMA 80106 misfolding [cytoplasm] | several | - | - | -
KLMA 80106 M8 GNG G4 mature LDSV Arf1p Sec3p Sec5p Sec6p Sec8p Sec10p Sec15p Exo70p Exo84p Sec4p Chc1p Clc1p | H2O [cytoplasm] + GTP [cytoplasm] + KLMA 80106 M8 GNG G4 mature[Golgi] [Golgi] → H+ [cytoplasm] + phosphate [cytoplasm] + GDP [cytoplasm] + KLMA_80106_folding [cell envelope] | several | - | - | -
r_1405_3_fwd_complex_formation | KLMA_80106_folding [cell envelope] → r 1405 3 fwd complex [cytoplasm] | several | - | - | -
r_1405_3_rvs_complex_formation | KLMA_80106_folding [cell envelope] → r 1405 3 rvs complex [cytoplasm] | several | - | - | -
r_1407_3_fwd_complex_formation | KLMA_80106_folding [cell envelope] → r 1407 3 fwd complex [cytoplasm] | several | - | - | -
r_1407_3_rvs_complex_formation | KLMA_80106_folding [cell envelope] → r 1407 3 rvs complex [cytoplasm] | several | - | - | -
r_1409_3_fwd_complex_formation | KLMA_80106_folding [cell envelope] → r 1409 3 fwd complex [cytoplasm] | several | - | - | -
r_1409_3_rvs_complex_formation | KLMA_80106_folding [cell envelope] → r 1409 3 rvs complex [cytoplasm] | several | - | - | -
r_1418_4_fwd_complex_formation | KLMA_80106_folding [cell envelope] → r 1418 4 fwd complex [cytoplasm] | several | - | - | -
r_1418_4_rvs_complex_formation | KLMA_80106_folding [cell envelope] → r 1418 4 rvs complex [cytoplasm] | several | - | - | -
r_1419_3_fwd_complex_formation | KLMA_80106_folding [cell envelope] → r 1419 3 fwd complex [cytoplasm] | several | - | - | -
r_1419_3_rvs_complex_formation | KLMA_80106_folding [cell envelope] → r 1419 3 rvs complex [cytoplasm] | several | - | - | -
r_1424_4_fwd_complex_formation | KLMA_80106_folding [cell envelope] → r 1424 4 fwd complex [cytoplasm] | several | - | - | -
r_1424_4_rvs_complex_formation | KLMA_80106_folding [cell envelope] → r 1424 4 rvs complex [cytoplasm] | several | - | - | -
r_1425_11_fwd_complex_formation | KLMA_80106_folding [cell envelope] → r 1425 11 fwd complex [cytoplasm] | several | - | - | -
r_1425_11_rvs_complex_formation | KLMA_80106_folding [cell envelope] → r 1425 11 rvs complex [cytoplasm] | several | - | - | -
r_1430_3_fwd_complex_formation | KLMA_80106_folding [cell envelope] → r 1430 3 fwd complex [cytoplasm] | several | - | - | -
r_1430_3_rvs_complex_formation | KLMA_80106_folding [cell envelope] → r 1430 3 rvs complex [cytoplasm] | several | - | - | -
r_1431_3_fwd_complex_formation | KLMA_80106_folding [cell envelope] → r 1431 3 fwd complex [cytoplasm] | several | - | - | -
r_1431_3_rvs_complex_formation | KLMA_80106_folding [cell envelope] → r 1431 3 rvs complex [cytoplasm] | several | - | - | -
r_1442_3_fwd_complex_formation | KLMA_80106_folding [cell envelope] → r 1442 3 fwd complex [cytoplasm] | several | - | - | -
r_1442_3_rvs_complex_formation | KLMA_80106_folding [cell envelope] → r 1442 3 rvs complex [cytoplasm] | several | - | - | -
r_1448_2_fwd_complex_formation | KLMA_80106_folding [cell envelope] → r 1448 2 fwd complex [cytoplasm] | several | - | - | -
r_1448_2_rvs_complex_formation | KLMA_80106_folding [cell envelope] → r 1448 2 rvs complex [cytoplasm] | several | - | - | -
r_1449_2_fwd_complex_formation | KLMA_80106_folding [cell envelope] → r 1449 2 fwd complex [cytoplasm] | several | - | - | -
r_1449_2_rvs_complex_formation | KLMA_80106_folding [cell envelope] → r 1449 2 rvs complex [cytoplasm] | several | - | - | -
r_1457_10_fwd_complex_formation | KLMA_80106_folding [cell envelope] → r 1457 10 fwd complex [cytoplasm] | several | - | - | -
r_1457_10_rvs_complex_formation | KLMA_80106_folding [cell envelope] → r 1457 10 rvs complex [cytoplasm] | several | - | - | -
r_1480_3_fwd_complex_formation | KLMA_80106_folding [cell envelope] → r 1480 3 fwd complex [cytoplasm] | several | - | - | -
r_1480_3_rvs_complex_formation | KLMA_80106_folding [cell envelope] → r 1480 3 rvs complex [cytoplasm] | several | - | - | -
r_1495_3_fwd_complex_formation | KLMA_80106_folding [cell envelope] → r 1495 3 fwd complex [cytoplasm] | several | - | - | -
r_1495_3_rvs_complex_formation | KLMA_80106_folding [cell envelope] → r 1495 3 rvs complex [cytoplasm] | several | - | - | -
r_1496_3_fwd_complex_formation | KLMA_80106_folding [cell envelope] → r 1496 3 fwd complex [cytoplasm] | several | - | - | -
r_1496_3_rvs_complex_formation | KLMA_80106_folding [cell envelope] → r 1496 3 rvs complex [cytoplasm] | several | - | - | -
KLMA_80122 Signal peptidase | H2O [cytoplasm] + KLMA 80122 translocate 3 [cytoplasm] → KLMA_80122 [endoplasmic reticulum] + KLMA_80122_sp [endoplasmic reticulum] | several | - | - | -
KLMA_80122_export sp to cytosol | KLMA_80122_sp [endoplasmic reticulum] → KLMA 80122 sp [cytoplasm] | several | - | - | -
KLMA_80122_GPI_G6_OG_M1_M9_Survaliancecplx formation of misfoled protein_Yos9p_Hrd1p_Hrd3p | 8 Ubiquitin for Transfer [cytoplasm] + KLMA_80122_GPI_G6_OG_M1_M9_misf_G5 [endoplasmic reticulum] → 8 Ubiquitin [cytoplasm] + KLMA 80122 GPI G6 OG M1 M9 misf G6 [cytoplasm] | several | - | - | -
KLMA 80122 GPI G6 OG M1 M9 ERAD sec Dsk2p Rad23p Png1p Uba1p complex | KLMA 80122 GPI G6 OG M1 M9 misf G6 [cytoplasm] → 2 N-acetyl-alpha-D-glucosamine 1-phosphate [cytoplasm] + 8 D-mannose [endoplasmic reticulum] + KLMA 80122 misfolding [cytoplasm] | several | - | - | -
KLMA_80122_GPI_G6_OG_M1_M8_GNG_G4_GOG_G2_mature_Direct vacuol transit pathway_Apl6p_Aps3p_Apm3p_Apl5p_Vam3p_Clc1p_Chc1p_Arf1p_Swa2p_Vps1p | 4 H2O [cytoplasm] + 4 GTP [cytoplasm] + KLMA 80122 GPI G6 OG M1 M8 GNG G4 GOG G2 mature[Golgi] [Golgi] → 4 H+ [cytoplasm] + 4 phosphate [cytoplasm] + 4 GDP [cytoplasm] + KLMA_80122_folding [vacuolar membrane] | several | - | - | -
r_1318_7_complex_formation | KLMA_80122_folding [vacuolar membrane] → r 1318 7 complex [cytoplasm] | several | - | - | -